AAA023J06 (joshamilton/Hamilton_acI_2017): Valine, leucine and isoleucine biosynthesis
Organism: an organism or community that the file does not name
8 reactions and 6 genes.
The model file names no subsystems; reactions are grouped by the subsystem or pathway that their identifiers have in BiGG, VMH, KEGG or MetaCyc, so a group may be only a fragment of its pathway.

- 3-Methyl-2-oxobutanoate -> 2-Isopropylmalate in the cytosol. 3-Carboxy-3-hydroxy-4-methylpentanoate 3-methyl-2-oxobutanoate-lyase (EC 2.3.3.13, 4.1.3.12), encoded by AAA023J06_CDS_1151.
- 2-Isopropylmalate <-> 2-Isopropylmaleate in the cytosol. 2-Isopropylmalate hydro-lyase (EC 4.2.1.33), encoded by AAA023J06_CDS_936 or AAA023J06_CDS_937.
- 3-Isopropylmalate <-> 2-Isopropylmaleate in the cytosol. 3-Isopropylmalate hydro-lyase (EC 4.2.1.33), encoded by AAA023J06_CDS_937 and AAA023J06_CDS_936.
- 2,3-Dihydroxy-3-methylvalerate -> 3MOP in the cytosol. 2 3 Dihydroxy 3 methylpentanoate hydro lyase (EC 4.2.1.9), encoded by AAA023J06_CDS_983.
- 3-Isopropylmalate <-> 2-isopropyl-3-oxosuccinate in the cytosol. 3-Isopropylmalate:NAD+ oxidoreductase (EC 1.1.1.85), encoded by AAA023J06_CDS_987.
- 2,3-Dihydroxy-3-methylvalerate <-> (R)-3-Hydroxy-3-methyl-2-oxopentanoate in the cytosol. 2 3 Dihydroxy 3 methylpentanoate NADP oxidoreductase (EC 1.1.1.86), encoded by AAA023J06_CDS_986.
- 2-Aceto-2-hydroxybutanoate <-> (R)-3-Hydroxy-3-methyl-2-oxopentanoate in the cytosol. (S)-2-Aceto-2-hydroxybutanoate:NADP+ oxidoreductase (isomerizing) (EC 1.1.1.86, 5.4.99.3), encoded by AAA023J06_CDS_986.
- 2,3-Dihydroxy-isovalerate <-> 2-Oxo-3-hydroxyisovalerate in the cytosol. 2 3 Dihydroxy 3 methylbutanoate NADP oxidoreductase (EC 1.1.1.86), encoded by AAA023J06_CDS_986.

Genes: AAA023J06_CDS_1151, AAA023J06_CDS_983, AAA023J06_CDS_987, AAA023J06_CDS_986, AAA023J06_CDS_936, AAA023J06_CDS_937